Cardiolipin Biosynthesis CL(10:0/a-15:0/i-24:0/i-24:0) (SMP0179893, PW181585)

Organism: Homo sapiens
Category: Metabolite Pathway / Metabolic

Description
Cardiolipin (CL) is an important component of the inner mitochondrial membrane where it constitutes about 20% of the total lipid composition. It is essential for the optimal function of numerous enzymes that are involved in mitochondrial energy metabolism (Wikipedia). Cardiolipin biosynthesis occurs mainly in the mitochondria, but there also exists an alternative synthesis route for CDP-diacylglycerol that takes place in the endoplasmic reticulum. This second route may supplement this pathway. All membrane-localized enzymes are coloured dark green in the image. First, dihydroxyacetone phosphate (or glycerone phosphate) from glycolysis is used by the cytosolic enzyme glycerol-3-phosphate dehydrogenase [NAD(+)] to synthesize sn-glycerol 3-phosphate. Second, the mitochondrial outer membrane enzyme glycerol-3-phosphate acyltransferase esterifies an acyl-group to the sn-1 position of sn-glycerol 3-phosphate to form 1-acyl-sn-glycerol 3-phosphate (lysophosphatidic acid or LPA). Third, the enzyme 1-acyl-sn-glycerol-3-phosphate acyltransferase converts LPA into phosphatidic acid (PA or 1,2-diacyl-sn-glycerol 3-phosphate) by esterifying an acyl-group to the sn-2 position of the glycerol backbone. PA is then transferred to the inner mitochondrial membrane to continue cardiolipin synthesis. Fourth, magnesium-dependent phosphatidate cytidylyltransferase catalyzes the conversion of PA into CDP-diacylglycerol. Fifth, CDP-diacylglycerol--glycerol-3-phosphate 3-phosphatidyltransferase synthesizes phosphatidylglycerophosphate (PGP). Sixth, phosphatidylglycerophosphatase and protein-tyrosine phosphatase dephosphorylates PGP to form phosphatidylglycerol (PG). Last, cardiolipin synthase catalyzes the synthesis of cardiolipin by transferring a phosphatidyl group from a second CDP-diacylglycerol to PG. It requires a divalent metal cation cofactor.

Reactions among these elements
1. Dihydroxyacetone phosphate + NADH => Glycerol 3-phosphate + NAD; catalyst: Glycerol-3-phosphate dehydrogenase [NAD(+)], cytoplasmic (GPD1)
2. Decanoyl-CoA + Glycerol 3-phosphate => Coenzyme A + LysoPA(10:0/0:0); catalyst: Glycerol-3-phosphate acyltransferase (GPAM), glycerol-3-phosphate acyltransferase
3. LysoPA(10:0/0:0) + Anteisopentadecanoyl-CoA => Coenzyme A + PA(10:0/a-15:0); catalyst: 1-Acyl-sn-glycerol-3-phosphate acyltransferase epsilon

Proteins
Glycerol-3-phosphate dehydrogenase [NAD(+)], cytoplasmic (GPD1, P21695); 1-Acyl-sn-glycerol-3-phosphate acyltransferase epsilon (AGPAT5, Q9NUQ2); Phosphatidate cytidylyltransferase 2 (CDS2, O95674); CDP-diacylglycerol--glycerol-3-phosphate 3-phosphatidyltransferase, mitochondrial (PGS1, Q32NB8); Phosphatidylglycerophosphatase and protein-tyrosine phosphatase 1 (PTPMT1, Q8WUK0); Cardiolipin synthase (CRLS1, Q9UJA2); Glycerol-3-phosphate acyltransferase

Genes in the diagram
GPAM

Metabolites
Anteisopentadecanoyl-CoA; CDP-DG(i-24:0/i-24:0); Coenzyme A; Cytidine monophosphate; Cytidine triphosphate; Decanoyl-CoA; Dihydroxyacetone phosphate; Glycerol 3-phosphate; Hydrogen Ion; LysoPA(10:0/0:0); NAD; NADH; PA(10:0/a-15:0); PG(16:0/16:0); Phosphate; Pyrophosphate; Water

References
PMID 16678169, PMID 21173190, PMID 22409430, PMID 18238778, PMID 16460752, PMID 24549054, PMID 7772607, PMID 14702039, PMID 17974005